lane821s003042_shovill (franciscozorrilla/soil_auxo): Anaplerotic Reactions
Organism: an organism or community that the file does not name
5 reactions and 6 genes.
The model file names no subsystems; reactions are grouped by the subsystem or pathway that their identifiers have in BiGG, VMH, KEGG or MetaCyc, so a group may be only a fragment of its pathway.

reaction | equation | compartment | EC | gene rule | PMID
ICL: Isocitrate lyase | Isocitrate → Glyoxylate + Succinate | cytosol | 4.1.3.1 | contig00001_339 | -
MALS: Malate synthase | Acetyl-CoA + Glyoxylate + H2O → CoA + H+ + L-Malate | cytosol | 2.3.3.9 | contig00001_338 | -
ME2: Malic enzyme (NADP) | L-Malate + NADP+ → CO2 + NADPH + Pyruvate | cytosol | 1.1.1.40 | contig00001_331 | -
PPA: Inorganic diphosphatase | H2O + Diphosphate → H+ + 2 Phosphate | cytosol | 3.6.1.1 | contig00001_2220 or contig00001_324 | -
PPCK: Phosphoenolpyruvate carboxykinase | ATP + Oxaloacetate → ADP + CO2 + Phosphoenolpyruvate | cytosol | 4.1.1.49 | contig00004_207 | -